sucrose degradation III (sucrose invertase) in Oribacterium sp. P6A1
Subsystem of Oribacterium_sp._P6A1_[OrispP6A1_FD]-draft (thh32/MiMiC2), a genome-scale metabolic model of Oribacterium sp. P6A1. It holds 3 reactions and 1 gene.

1. ATP:D-fructose 6-phosphotransferase, EC 2.7.1.4
   ATP + D-Fructose → H+ + ADP + D-fructose-6-phosphate  (cytosol)
   Genes: scaffold00001_73889_74737

2. ATP:D-fructose 6-phosphotransferase, EC 2.7.1.4
   ATP + D-Fructose → H+ + ADP + 6-O-phosphonato-beta-D-fructofuranose  (cytosol)
   Genes: scaffold00001_73889_74737

3. ATP:D-fructose 6-phosphotransferase, EC 2.7.1.4
   ATP + FRUCTOSE → H+ + ADP + 6-O-phosphonato-beta-D-fructofuranose  (cytosol)
   Genes: scaffold00001_73889_74737